One subsystem of output_orthofinder_from_UTI89 (PaulineGHG/aucomana), a genome-scale metabolic model of an organism or community that the file does not name: 16 reactions and 46 genes.

- ATP + acetate <-> ADP + acetyl phosphate in the cytosol. acetate kinase, encoded by (ECIAI1_3264) or (ECIAI1_2371).
- phosphate + acetyl-CoA <-> acetyl phosphate + coenzyme A in the cytosol. phosphate acetyltransferase, encoded by (ECIAI1_2506) or (ECIAI1_2372).
- ethanol + NAD+ <-> acetaldehyde + NADH + H+ in the cytosol. hypothetical protein, encoded by (ECIAI1_2501) or (ECIAI1_3757) or (ECIAI1_3396) or (ECIAI1_0327) or (ECIAI1_2501) or (ECIAI1_1482).
- acetaldehyde + coenzyme A + NAD+ <-> acetyl-CoA + NADH + H+ in the cytosol. hypothetical protein, encoded by (ECIAI1_1259) or (ECIAI1_2503).
- acetyl-CoA + H2O + oxaloacetate -> citrate + coenzyme A + H+ in the cytosol. putative citrate synthase, encoded by (ECIAI1_0694) or (ECIAI1_0334).
- citrate <-> cis-aconitate + H2O in the cytosol. aconitate hydratase 2, encoded by (ECIAI1_0741) or (ECIAI1_0116) or (ECIAI1_1299).
- cis-aconitate + H2O <-> D-threo-isocitrate in the cytosol. cis-aconitate hydratase, encoded by (ECIAI1_0741) or (ECIAI1_0116) or (ECIAI1_1299).
- D-threo-isocitrate + NADP+ <-> 2-oxoglutarate + CO2 + NADPH in the cytosol. NADP Isocitrate dehydrogenase, encoded by ECIAI1_1174.
- formate + acetyl-CoA <-> pyruvate + coenzyme A in the cytosol. hypothetical protein, encoded by (ECIAI1_0862) or (ECIAI1_0943) or (ECIAI1_3263) or (ECIAI1_4159).
- (R)-lactate + NAD+ <-> pyruvate + NADH + H+ in the cytosol. D-lactate dehydrogenase, encoded by (ECIAI1_1380) or (ECIAI1_2211).
- H+ + formate -> CO2 + H2 in the cytosol. formate hydrogenlyase subunit 7, encoded by (ECIAI1_2817) or (ECIAI1_2540 and ECIAI1_2813) or (ECIAI1_2814) or (ECIAI1_2816) or (ECIAI1_2818) or (ECIAI1_2538 and ECIAI1_2815).
- (S)-malate <-> H2O + fumarate in the cytosol. fumarate hydratase class II, encoded by (ECIAI1_1663) or (ECIAI1_4352) or (ECIAI1_1662).
- a menaquinol + fumarate <-> a menaquinone + succinate in the cytosol. fumarate reductase 13 kDa hydrophobic protein, encoded by (ECIAI1_4390) or (ECIAI1_4391) or (ECIAI1_4389) or (ECIAI1_4388).
- (S)-malate + NAD+ <-> oxaloacetate + NADH + H+ in the cytosol. malate dehydrogenase, encoded by (ECIAI1_2294) or (ECIAI1_0839) or (ECIAI1_3742) or (ECIAI1_1483) or (ECIAI1_3378).
- phosphoenolpyruvate + hydrogencarbonate -> phosphate + oxaloacetate in the cytosol. phosphoenolpyruvate carboxylase subunit, encoded by ECIAI1_4164.
- H+ + phosphoenolpyruvate + ADP -> pyruvate + ATP in the cytosol. pyruvate kinase I, encoded by (ECIAI1_1927) or (ECIAI1_1728).

Genes: ECIAI1_1259, ECIAI1_2503, ECIAI1_3264, ECIAI1_2371, ECIAI1_0741, ECIAI1_0116, ECIAI1_1299, ECIAI1_2501, ECIAI1_3757, ECIAI1_3396, ECIAI1_0327, ECIAI1_1482, ECIAI1_0694, ECIAI1_0334, ECIAI1_1380, ECIAI1_2211, ECIAI1_2817, ECIAI1_2540, ECIAI1_2813, ECIAI1_2814, ECIAI1_2816, ECIAI1_2818, ECIAI1_2538, ECIAI1_2815, ECIAI1_1663, ECIAI1_4352, ECIAI1_1662, ECIAI1_1174, ECIAI1_2294, ECIAI1_0839, ECIAI1_3742, ECIAI1_1483, ECIAI1_3378, ECIAI1_4164, ECIAI1_1927, ECIAI1_1728, ECIAI1_2506, ECIAI1_2372, ECIAI1_0862, ECIAI1_0943, ECIAI1_3263, ECIAI1_4159, ECIAI1_4390, ECIAI1_4391, ECIAI1_4389, ECIAI1_4388

Subsystem: mixed acid fermentation